Path2Models BMID000000142044: Valine, leucine and isoleucine biosynthesis
Organism: Ruthia magnifica subsp. Calyptogena magnifica
23 reactions and 9 genes.
The model assigns no subsystems; reactions are grouped by the KEGG pathway of their KEGG reaction, so a group may be only a fragment of its pathway. Arrows are two-way because the pipeline did not curate directions.

- H2O + citraconate(2-) <=> D-erythro-3-methylmalate(2-) in the intracellular. R03898 (EC 4.2.1.35), encoded by Rmag_0371 or Rmag_0372.
- NADH(2-) + CO(2) + 2-oxobutanoate <=> D-erythro-3-methylmalate(2-) + NAD(+) in the intracellular. (2R,3S)-3-methylmalate:NAD+ oxidoreductase (EC 1.1.1.85, 1.1.1.n5), encoded by Rmag_0099.
- H(+) + NADH(2-) + (2S)-2-isopropyl-3-oxosuccinate(2-) <=> NAD(+) + (2R,3S)-3-isopropylmalate(2-) in the intracellular. 3-Isopropylmalate:NAD+ oxidoreductase (EC 1.1.1.85), encoded by Rmag_0099.
- (2R,3S)-3-isopropylmalate(2-) <=> 2-isopropylmaleate(2-) + H2O in the intracellular. 3-Isopropylmalate hydro-lyase (EC 4.2.1.33), encoded by Rmag_0371 or Rmag_0372.
- (2S)-2-isopropylmalate(2-) <=> 2-isopropylmaleate(2-) + H2O in the intracellular. 2-Isopropylmalate hydro-lyase (EC 4.2.1.33), encoded by Rmag_0371 or Rmag_0372.
- H(+) + NADH(2-) + NH4(+) + 4-methyl-2-oxopentanoate <=> L-leucine zwitterion + H2O + NAD(+) in the intracellular. L-leucine:NAD+ oxidoreductase (deaminating) (EC 1.4.1.9), encoded by Rmag_0584.
- 4-methyl-2-oxopentanoate + L-glutamate <=> L-leucine zwitterion + 2-oxoglutarate in the intracellular. L-Leucine:2-oxoglutarate aminotransferase (EC 2.6.1.42, 2.6.1.6, 2.6.1.67), encoded by Rmag_0584.
- 3-methyl-2-oxobutanoate + L-glutamate <=> L-valine zwitterion + 2-oxoglutarate in the intracellular. L-Valine:2-oxoglutarate aminotransferase (EC 2.6.1.42, 2.6.1.6), encoded by Rmag_0584.
- 2-oxoglutarate + L-isoleucine zwitterion <=> (S)-3-methyl-2-oxovalerate + L-glutamate in the intracellular. L-Isoleucine:2-oxoglutarate aminotransferase (EC 2.6.1.42, 2.6.1.67), encoded by Rmag_0584.
- H2O + (S)-3-methyl-2-oxovalerate <=> (2R,3R)-2,3-dihydroxy-3-methylpentanoate in the intracellular. (R)-2,3-Dihydroxy-3-methylpentanoate hydro-lyase (EC 4.2.1.9), encoded by Rmag_0529.
- H(+) + (R)-3-hydroxy-3-methyl-2-oxopentanoate + NADPH <=> (2R,3R)-2,3-dihydroxy-3-methylpentanoate + NADP(+) in the intracellular. (R)-2,3-Dihydroxy-3-methylpentanoate:NADP+ oxidoreductase (isomerizing) (EC 1.1.1.86), encoded by Rmag_0447.
- H(+) + 3-hydroxy-3-methyl-2-oxobutanoate + NADPH <=> NADP(+) + 2,3-dihydroxy-3-methylbutanoate in the intracellular. (R)-2,3-Dihydroxy-3-methylbutanoate:NADP+ oxidoreductase (isomerizing) (EC 1.1.1.86), encoded by Rmag_0447.
- 2,3-dihydroxy-3-methylbutanoate <=> H2O + 3-methyl-2-oxobutanoate in the intracellular. 2,3-Dihydroxy-3-methylbutanoate hydro-lyase (EC 4.2.1.9), encoded by Rmag_0529.
- H2O + acetyl-CoA(4-) + 3-methyl-2-oxobutanoate <=> H(+) + CoA + (2S)-2-isopropylmalate(2-) in the intracellular. acetyl-CoA:3-methyl-2-oxobutanoate C-acetyltransferase (thioester-hydrolysing, carboxymethyl-forming) (EC 2.3.3.13, 4.1.3.12), encoded by Rmag_0449.
- 3-methyl-2-oxobutanoate + L-alanine zwitterion <=> L-valine zwitterion + pyruvate in the intracellular. L-Valine:pyruvate aminotransferase (EC 2.6.1.66), encoded by Rmag_0584.
- H(+) + 2-oxobutanoate + pyruvate <=> (S)-2-hydroxy-2-ethyl-3-oxobutanoate + CO(2) in the intracellular. pyruvate:2-oxobutanoate acetaldehydetransferase (decarboxylating) (EC 2.2.1.6, 4.1.3.18), encoded by Rmag_0445 or Rmag_0446.
- (S)-2-hydroxy-2-ethyl-3-oxobutanoate <=> (R)-3-hydroxy-3-methyl-2-oxopentanoate in the intracellular. (S)-2-Aceto-2-hydroxybutanoate:NADP+ oxidoreductase (isomerizing) (EC 1.1.1.86, 5.4.99.3), encoded by Rmag_0447.
- H(+) + 2 pyruvate <=> CO(2) + 2-acetyllactate in the intracellular. pyruvate:pyruvate acetaldehydetransferase (decarboxylating) (EC 2.2.1.6, 4.1.3.18), encoded by Rmag_0445 or Rmag_0446.
- 3-hydroxy-3-methyl-2-oxobutanoate <=> 2-acetyllactate in the intracellular. 2-Acetolactate methylmutase (EC 1.1.1.86, 5.4.99.3), encoded by Rmag_0447.
- H(+) + (2S)-2-isopropyl-3-oxosuccinate(2-) <=> CO(2) + 4-methyl-2-oxopentanoate in the intracellular. R01652 (EC 1.1.1.85), encoded by Rmag_0099.
- H(+) + NADH(2-) + NH4(+) + 3-methyl-2-oxobutanoate <=> L-valine zwitterion + H2O + NAD(+) in the intracellular. L-Valine:NAD+ oxidoreductase(deaminating) (EC 1.4.1.23, 1.4.1.9), encoded by Rmag_0584.
- H2O + L-isoleucine zwitterion + NAD(+) <=> H(+) + NADH(2-) + NH4(+) + (S)-3-methyl-2-oxovalerate in the intracellular. L-Isoleucine:NAD+ oxidoreductase(deaminating) (EC 1.4.1.9), encoded by Rmag_0584.
- H2O + citraconate(2-) <=> D-citramalate(2-) in the intracellular. (R)-2-Methylmalate hydro-lyase (EC 4.2.1.35), encoded by Rmag_0371 or Rmag_0372.